One subsystem of 132 (SBRG/bigg_models), a genome-scale metabolic model of an organism or community that the file does not name: 4 reactions and 4 genes.

reaction | equation | compartment | EC | gene rule | PMID
Glyoxalate carboligase | 2 Glyoxylate + H+ → CO2 + 2-Hydroxy-3-oxopropanoate | cytosol | 4.1.1.47 | ECED1_0528 | -
Glycerate kinase | ATP + (R)-Glycerate → H+ + ADP + 3-Phospho-D-glycerate | cytosol | 2.7.1.31 | ECED1_0533 | -
Glycolate dehydrogenase (NAD) | Glyoxylate + NADH + H+ → NAD+ + Glycolate | cytosol | 1.1.1.26, 1.1.1.29, 1.1.1.79 | ECED1_4238 or ECED1_1177 | -
Glycolate dehydrogenase (NADP) | NADPH + H+ + Glyoxylate → NADP+ + Glycolate | cytosol | 1.1.1.79 | ECED1_1177 or ECED1_4238 | -

Genes: ECED1_0528, ECED1_0533, ECED1_4238, ECED1_1177

Subsystem: Glyoxylate Metabolism